Pyruvate metabolism in Novosphingobium sp. PC22D
Subsystem of 1962403.0 (lanl/friendlyNets), a genome-scale metabolic model of Novosphingobium sp. PC22D. It holds 10 reactions and 15 genes.
The model file names no subsystems; reactions are grouped by the subsystem or pathway that their identifiers have in BiGG, VMH, KEGG or MetaCyc, so a group may be only a fragment of its pathway.

1. phosphate:oxaloacetate carboxy-lyase (adding phosphate;phosphoenolpyruvate-forming), EC 4.1.1.31
   Phosphate + Oxaloacetate + H+ <-> H2O + CO2 + Phosphoenolpyruvate  (cytosol)
   Genes: WP_098105749.1

2. (S)-Lactate:ferricytochrome-c 2-oxidoreductase, EC 1.1.2.3
   2 Cytochrome c3+ + L-Lactate <-> Pyruvate + 2 H+ + 2 Cytochrome c2+  (cytosol)
   Genes: WP_098104598.1 or WP_098105069.1 or WP_098104560.1 or WP_098107257.1

3. (R)-Lactate:ferricytochrome-c 2-oxidoreductase, EC 1.1.2.4
   2 Cytochrome c3+ + D-Lactate <-> 2 Cytochrome c2+ + Pyruvate + 2 H+  (cytosol)
   Genes: WP_098104717.1

4. ATP:pyruvate,water phosphotransferase, EC 2.7.9.2
   H2O + ATP + Pyruvate -> Phosphate + AMP + Phosphoenolpyruvate + 3 H+  (cytosol)
   Genes: WP_098105934.1

5. (R)-Lactate:NAD+ oxidoreductase, EC 1.1.1.28
   NAD + D-Lactate <-> NADH + Pyruvate + H+  (cytosol)
   Genes: WP_098105870.1

6. ATP:pyruvate,phosphate phosphotransferase, EC 2.7.9.1
   ATP + Phosphate + Pyruvate -> PPi + AMP + Phosphoenolpyruvate + 2 H+  (cytosol)
   Genes: WP_098108090.1 or WP_098108408.1

7. (R)-S-Lactoylglutathione hydrolase, EC 3.1.2.6
   (R)-S-Lactoylglutathione + H2O -> GSH + H+ + D-Lactate  (cytosol)
   Genes: WP_098105030.1

8. (R)-S-Lactoylglutathione methylglyoxal-lyase (isomerizing), EC 4.4.1.5
   (R)-S-Lactoylglutathione <-> 2-Oxopropanal + GSH  (cytosol)
   Genes: WP_098104894.1 or WP_098104851.1

9. acetyl-CoA:glyoxylate C-acetyltransferase (thioester-hydrolysing, carboxymethyl-forming), EC 2.3.3.9, 4.1.3.2
   H2O + Acetyl-CoA + Glyoxalate -> CoA + H+ + L-Malate  (cytosol)
   Genes: WP_098107787.1

10. (S)-Malate:NADP+ oxidoreductase(oxaloacetate-decarboxylating), EC 1.1.1.40
   NADP + L-Malate -> NADPH + CO2 + Pyruvate  (cytosol)
   Genes: WP_098107439.1